One subsystem of EMBL GEMs Arthrobacter castelli DSM 16402, a genome-scale metabolic model of Arthrobacter castelli DSM 16402: 6 reactions and 10 genes.
The model file names no subsystems; reactions are grouped by the subsystem or pathway that their identifiers have in BiGG, VMH, KEGG or MetaCyc, so a group may be only a fragment of its pathway.

1. Aldehyde dehydrogenase  formaldehyde  NAD, EC 1.2.1.46
   Formaldehyde + H2O + Nicotinamide adenine dinucleotide → Formate + 2 H+ + Nicotinamide adenine dinucleotide - reduced  (cytosol)
   Genes: WP_026818332.1 or WP_026819106.1 or WP_026820262.1 or WP_026821165.1

2. BMNMSHS
   Mycothiol (reduced) + Bimane → 2 H+ + Bimane conjugated mycothiol (mtb)  (cytosol)

3. Cys-1D-myo-inositol 2-deoxy-D-glucopyranoside synthase
   ATP + L-Cysteine + 1D-myo-inositol 2-deoxy-D-glucopyranoside → AMP + 2 H+ + Diphosphate + Cys-1D-myo-inositol 2-deoxy-D-glucopyranoside  (cytosol)
   Genes: WP_026818468.1

4. CYTBD2
   2 H+ [cytosol] + Menaquinol 8 [cytosol] + 0.5 O2 [cytosol] → H2O [cytosol] + Menaquinone 8 [cytosol] + 2 H+ [extracellular space]
   Genes: WP_026820148.1 and WP_026820149.1 and WP_051298915.1 and WP_051299355.1

5. MYCTR
   Nicotinamide adenine dinucleotide phosphate + 2 Mycothiol (reduced) ⇌ H+ + Nicotinamide adenine dinucleotide phosphate - reduced + Mycothiol (oxidized - dimer)  (cytosol)
   Genes: WP_026819661.1

6. MYCTR2
   Oxidized glutathione + 2 Mycothiol (reduced) ⇌ 2 Reduced glutathione + Mycothiol (oxidized - dimer)  (cytosol)
   Genes: WP_026819661.1

Subsystem: Redox Metabolism